# Nitrogen cycle - Proteiniphilum propionicum
KEGG pathway proj01310
Organism: Proteiniphilum propionicum (Prokaryotes > Bacteria > Bacteroidota > Proteiniphilum)
The steps and any description are KEGG's general ones. This genome's genes are matched to them by orthology.
Only part of this genome's gene assignments is listed here.
Class: Pathway map

## Reactions
* Nitrite => Ammonia. Ammonia + 2 H2O + 6 Ferricytochrome c <=> Nitrite + 6 Ferrocytochrome c + 6 H+ (R05712, EC 1.7.2.2). Catalysed by nitrite reductase (cytochrome c-552): nrfA (KDN43_01355); cytochrome c nitrite reductase small subunit: nrfH (KDN43_01350).
